Arginine and proline metabolism in an organism or community that the file does not name
Subsystem of FNEB6-bin-2_model_KBase_model (celawson87/reverseEcology), a genome-scale metabolic model of an organism or community that the file does not name. It holds 22 reactions and 20 genes.
The model file names no subsystems; reactions are grouped by the subsystem or pathway that their identifiers have in BiGG, VMH, KEGG or MetaCyc, so a group may be only a fragment of its pathway.

1. gamma-glutamyl-gamma aminobutyric acid dehydrogenase (rxn05127_c0), EC 1.2.1.-
   H2O + NADP + gamma-glutamyl-gamma-butyraldehyde -> NADPH + 2 H+ + gamma-Glutamyl-GABA  (cytosol_0)
   Genes: FNEB6-bin-2.genome.CDS.2298

2. Proline dehydrogenase (rxn09188_c0), EC 1.5.99.8
   FAD + L-Proline <-> FADH2 + 1-Pyrroline-5-carboxylate  (cytosol_0)
   Genes: FNEB6-bin-2.genome.CDS.2814

3. L-Proline:NADP+ 5-oxidoreductase (rxn00931_c0), EC 1.5.1.2
   NADP + L-Proline <-> NADPH + 2 H+ + 1-Pyrroline-5-carboxylate  (cytosol_0)
   Genes: FNEB6-bin-2.genome.CDS.2081

4. L-Proline:NAD+ 5-oxidoreductase (rxn00929_c0), EC 1.5.1.2
   NAD + L-Proline <-> NADH + 2 H+ + 1-Pyrroline-5-carboxylate  (cytosol_0)
   Genes: FNEB6-bin-2.genome.CDS.2081

5. N2-Acetyl-L-ornithine:2-oxoglutarate aminotransferase (rxn01637_c0), EC 2.6.1.11
   2-Oxoglutarate + N-Acetylornithine <-> L-Glutamate + 2-Acetamido-5-oxopentanoate  (cytosol_0)
   Genes: FNEB6-bin-2.genome.CDS.3227

6. ATP:L-glutamate 5-phosphotransferase (rxn00179_c0), EC 2.7.2.11
   ATP + L-Glutamate <-> ADP + L-Glutamyl 5-phosphate  (cytosol_0)
   Genes: FNEB6-bin-2.genome.CDS.2945

7. L glutamate 5 semialdehyde NADP 5 oxidoreductase phosphorylating (rxn02373_c0), EC 1.2.1.41
   NADPH + H+ + L-Glutamyl 5-phosphate -> NADP + Phosphate + L-Glutamate5-semialdehyde  (cytosol_0)
   Genes: FNEB6-bin-2.genome.CDS.2947

8. L-glutamate 5-semialdehyde dehydratase (spontaneous) (rxn02374_c0)
   L-Glutamate5-semialdehyde -> H2O + H+ + 1-Pyrroline-5-carboxylate  (cytosol_0)
   Genes: unknown gene

9. L-Glutamate 5-semialdehyde:NAD+ oxidoreductase (rxn00183_c0), EC 1.2.1.88, 1.5.1.12
   H2O + NAD + L-Glutamate5-semialdehyde -> NADH + L-Glutamate + 2 H+  (cytosol_0)
   Genes: FNEB6-bin-2.genome.CDS.2814

10. Acetyl-CoA:L-glutamate N-acetyltransferase (rxn00192_c0), EC 2.3.1.1
   Acetyl-CoA + L-Glutamate -> CoA + H+ + N-Acetyl-L-glutamate  (cytosol_0)
   Genes: FNEB6-bin-2.genome.CDS.3225

11. N2-Acetyl-L-ornithine:L-glutamate N-acetyltransferase (rxn01636_c0), EC 2.3.1.35
   L-Glutamate + N-Acetylornithine <-> Ornithine + N-Acetyl-L-glutamate  (cytosol_0)
   Genes: FNEB6-bin-2.genome.CDS.3225

12. L ornithine carboxy lyase putrescine forming (rxn00470_c0), EC 4.1.1.17
   Ornithine + H+ -> CO2 + Putrescine  (cytosol_0)
   Genes: FNEB6-bin-2.genome.CDS.3708

13. L Arginine 4 aminobutanoate amidinotransferase (rxn01461_c0), EC 2.1.4.1
   L-Arginine + GABA <-> Ornithine + 4-Guanidinobutanoate  (cytosol_0)
   Genes: FNEB6-bin-2.genome.CDS.3202 or FNEB6-bin-2.genome.CDS.2855

14. Carbamoyl-phosphate:L-ornithine carbamoyltransferase (rxn01019_c0), EC 2.1.3.3
   Ornithine + Carbamoylphosphate -> Phosphate + H+ + Citrulline  (cytosol_0)
   Genes: FNEB6-bin-2.genome.CDS.3800

15. 4-Guanidinobutanoate amidinohydrolase (rxn01462_c0), EC 3.5.3.7
   H2O + 4-Guanidinobutanoate <-> Urea + GABA  (cytosol_0)
   Genes: FNEB6-bin-2.genome.CDS.3114

16. ATP:N-acetyl-L-glutamate 5-phosphotransferase (rxn01917_c0), EC 2.7.2.8
   ATP + N-Acetyl-L-glutamate <-> ADP + n-acetylglutamyl-phosphate  (cytosol_0)
   Genes: ((FNEB6-bin-2.genome.CDS.3226)) or ((FNEB6-bin-2.genome.CDS.3226))

17. N acetyl L glutamate 5 semialdehyde NADP 5 oxidoreductase phosphrylating (rxn02465_c0), EC 1.2.1.38
   NADPH + H+ + n-acetylglutamyl-phosphate -> NADP + Phosphate + 2-Acetamido-5-oxopentanoate  (cytosol_0)
   Genes: FNEB6-bin-2.genome.CDS.3224

18. carbamoyl-phosphate:N2-acetyl-L-ornithine carbamoyltransferase (rxn05012_c0), EC 2.1.3.9
   Carbamoylphosphate + N-Acetylornithine -> Phosphate + H+ + N-Acetyl-L-citrulline  (cytosol_0)
   Genes: FNEB6-bin-2.genome.CDS.3203

19. trans 4 Hydroxy L proline acceptor oxidoreductase (rxn02359_c0), EC 1.5.-.-
   FAD + trans-4-Hydroxy-L-proline <-> FADH2 + 3-Hydroxy-L-1-pyrroline-5-carboxylate  (cytosol_0)
   Genes: FNEB6-bin-2.genome.CDS.2814

20. 4-Aminobutyraldehyde:NAD+ oxidoreductase (rxn01459_c0), EC 1.2.1.3
   H2O + NADP + 4-Aminobutanal -> NADPH + 2 H+ + GABA  (cytosol_0)
   Genes: FNEB6-bin-2.genome.CDS.2691 or FNEB6-bin-2.genome.CDS.784 or FNEB6-bin-2.genome.CDS.3089 or FNEB6-bin-2.genome.CDS.3681

21. 4-aminobutanal:NAD+ 1-oxidoreductase (rxn01851_c0), EC 1.2.1.-, 1.2.1.19, 1.2.1.3
   H2O + NAD + 4-Aminobutanal -> NADH + 2 H+ + GABA  (cytosol_0)
   Genes: ((FNEB6-bin-2.genome.CDS.784 or FNEB6-bin-2.genome.CDS.2691 or FNEB6-bin-2.genome.CDS.3089 or FNEB6-bin-2.genome.CDS.3681)) or ((FNEB6-bin-2.genome.CDS.2970)) or ((FNEB6-bin-2.genome.CDS.2298))

22. rxn05126 (rxn05126_c0), EC 1.2.1.-
   H2O + NAD + gamma-glutamyl-gamma-butyraldehyde -> NADH + 2 H+ + gamma-Glutamyl-GABA  (cytosol_0)
   Genes: FNEB6-bin-2.genome.CDS.2298

Genes: FNEB6-bin-2.genome.CDS.2945, FNEB6-bin-2.genome.CDS.3225, FNEB6-bin-2.genome.CDS.3708, FNEB6-bin-2.genome.CDS.2298, FNEB6-bin-2.genome.CDS.2814, FNEB6-bin-2.genome.CDS.3227, FNEB6-bin-2.genome.CDS.3114, FNEB6-bin-2.genome.CDS.3226, FNEB6-bin-2.genome.CDS.2081, FNEB6-bin-2.genome.CDS.3203, FNEB6-bin-2.genome.CDS.3202, FNEB6-bin-2.genome.CDS.2855, FNEB6-bin-2.genome.CDS.2691, FNEB6-bin-2.genome.CDS.784, FNEB6-bin-2.genome.CDS.3089, FNEB6-bin-2.genome.CDS.3681, FNEB6-bin-2.genome.CDS.2970, FNEB6-bin-2.genome.CDS.2947, FNEB6-bin-2.genome.CDS.3224, FNEB6-bin-2.genome.CDS.3800